77635.0 (lanl/friendlyNets): Glycine, serine and threonine metabolism
Organism: Bifidobacterium subtile
24 reactions and 31 genes.
The model file names no subsystems; reactions are grouped by the subsystem or pathway that their identifiers have in BiGG, VMH, KEGG or MetaCyc, so a group may be only a fragment of its pathway.

- ATP + L-Aspartate ⇌ 4-Phospho-L-aspartate + ADP in the cytosol. ATP:L-aspartate 4-phosphotransferase (EC 2.7.2.4), encoded by QOL36013.1 or QOL36014.1.
- NADPH + H+ + 4-Phospho-L-aspartate → NADP + Phosphate + L-Aspartate4-semialdehyde in the cytosol. L-Aspartate-4-semialdehyde:NADP+ oxidoreductase (phosphorylating) (EC 1.2.1.11), encoded by QOL36012.1.
- L-Homoserine + NAD ⇌ NADH + H+ + L-Aspartate4-semialdehyde in the cytosol. L-Homoserine:NAD+ oxidoreductase (EC 1.1.1.3), encoded by QOL36074.1.
- NADP + L-Homoserine ⇌ NADPH + H+ + L-Aspartate4-semialdehyde in the cytosol. L-Homoserine:NADP+ oxidoreductase (EC 1.1.1.3), encoded by QOL36074.1.
- Glycerate + ATP → 3-Phosphoglycerate + ADP + H+ in the cytosol. ATP:(R)-glycerate 3-phosphotransferase (EC 2.7.1.31), encoded by QOL37058.1.
- NAD + 3-Phosphoglycerate ⇌ 3-Phosphonooxypyruvate + NADH + H+ in the cytosol. 3-Phospho-D-glycerate:NAD+ 2-oxidoreductase (EC 1.1.1.95), encoded by QOL35773.1 or QOL36595.1 or QOL36985.1 or QOL35859.1 or QOL36843.1 or QOL37143.1.
- 2-Oxoglutarate + phosphoserine ⇌ L-Glutamate + 3-Phosphonooxypyruvate in the cytosol. 3-Phosphoserine:2-oxoglutarate aminotransferase (EC 2.6.1.52), encoded by QOL35885.1.
- ATP + L-Homoserine → O-Phospho-L-homoserine + ADP + H+ in the cytosol. ATP:L-homoserine O-phosphotransferase (EC 2.7.1.39), encoded by QOL36073.1 or QOL35906.1.
- H2O + O-Phospho-L-homoserine → Phosphate + L-Threonine in the cytosol. O-phospho-L-homoserine phosphate-lyase (adding water;L-threonine-forming) (EC 4.2.3.1, 4.2.99.2), encoded by QOL37376.1.
- L-Threonine → 2-Oxobutyrate + NH3 in the cytosol. L-threonine ammonia-lyase (2-oxobutanoate-forming) (EC 4.3.1.19), encoded by QOL36262.1.
- L-Threonine ⇌ Glycine + Acetaldehyde in the cytosol. L-threonine acetaldehyde-lyase (glycine-forming) (EC 4.1.2.5), encoded by QOL37083.1.
- H2O + Glycine + 5-10-Methylenetetrahydrofolate ⇌ Tetrahydrofolate + L-Serine in the cytosol. 5,10-Methylenetetrahydrofolate:glycine hydroxymethyltransferase (EC 2.1.2.1), encoded by QOL35710.1.
- L-Serine → NH3 + Pyruvate in the cytosol. L-serine ammonia-lyase (EC 4.2.1.13, 4.3.1.17, 4.3.1.19), encoded by QOL36262.1 or (QOL35637.1 and QOL35637.1).
- Pyruvate + L-Serine ⇌ Hydroxypyruvate + L-Alanine in the cytosol. L-Serine:pyruvate aminotransferase (EC 2.6.1.51), encoded by QOL36275.1.
- L-Serine + Indoleglycerol phosphate → H2O + L-Tryptophan + Glyceraldehyde3-phosphate in the cytosol. L-serine hydro-lyase [adding 1-C-(indol-3-yl)glycerol 3-phosphate; L-tryptophan and glyceraldehyde-3-phosphate-forming] (EC 4.2.1.20), encoded by QOL37251.1 and QOL37250.1.
- L-Serine + Homocysteine ⇌ (2R)-2-azaniumyl-4-{[(2R)-2-azaniumyl-2-carboxylatoethyl]sulfanyl}butanoate + H2O in the cytosol. L-serine hydro-lyase (adding homocysteine; L-cystathionine-forming) (EC 4.2.1.22), encoded by QOL37472.1.
- S-Aminomethyldihydrolipoylprotein + Tetrahydrofolate → NH3 + 5-10-Methylenetetrahydrofolate + Dihydrolipolprotein in the cytosol. S-aminomethyldihydrolipoylprotein:(6S)-tetrahydrofolate aminomethyltransferase (ammonia-forming) (EC 2.1.2.10), encoded by QOL35815.1.
- Dihydrolipolprotein + NAD ⇌ Lipoylprotein + NADH + H+ in the cytosol. dihydrolipoylprotein:NAD+ oxidoreductase (EC 1.8.1.4), encoded by QOL37402.1.
- L-Allothreonine ⇌ Glycine + Acetaldehyde in the cytosol. L-Allothreonine acetaldehyde-lyase (EC 4.1.2.48, 4.1.2.49, 4.1.2.5), encoded by QOL37083.1.
- Glycine + H+ + Succinyl-CoA → CoA + CO2 + 5-Aminolevulinate in the cytosol. Succinyl-CoA:glycine C-succinyl-transferase(decarboxylating) (EC 2.3.1.37), no gene assigned.
- phosphoserine + H2O → Phosphate + L-Serine in the cytosol. O-phospho-L-serine phosphohydrolase (EC 3.1.3.3), encoded by QOL37108.1.
- H2O + Cystathionine → NH3 + L-Cysteine + 2-Oxobutyrate in the cytosol. L-cystathionine cysteine-lyase (deaminating; 2-oxobutanoate-forming) (EC 4.4.1.1), encoded by QOL35743.1 or QOL36849.1.
- D-Serine → NH3 + Pyruvate in the cytosol. D-serine ammonia-lyase (EC 4.3.1.18), encoded by QOL36773.1.
- NAD + Choline ⇌ Betaine aldehyde + NADH + H+ in the cytosol. choline dehydrogenase (EC 1.1.1.1), encoded by QOL37184.1 or QOL36648.1.